One subsystem of ecModel_batch_curated (Yeast-Species-GEMs, ec_yHMPu5000034710_Kluyveromyces_dobzhanskii_GEM), a genome-scale metabolic model of an organism that the file does not name: 24 reactions and 2 genes.

1. PI 4-P 5-kinase (1-16:0, 2-16:1), nucleus, EC 2.7.1.68
   ATP + 1-phosphatidyl-1D-myo-inositol 4-phosphate (1-16:0, 2-16:1) -> ADP + H+ + 1-phosphatidyl-1D-myo-inositol 4,5-bisphosphate (1-16:0, 2-16:1)  (nucleus)
   Genes: A0A0A8L5N0_9SACH

2. PI 4-P 5-kinase (1-16:1, 2-16:1), nucleus, EC 2.7.1.68
   ATP + 1-phosphatidyl-1D-myo-inositol 4-phosphate (1-16:1, 2-16:1) -> ADP + H+ + 1-phosphatidyl-1D-myo-inositol 4,5-bisphosphate (1-16:1, 2-16:1)  (nucleus)
   Genes: A0A0A8L5N0_9SACH

3. PI 4-P 5-kinase (1-18:0, 2-16:1), nucleus, EC 2.7.1.68
   ATP + 1-phosphatidyl-1D-myo-inositol 4-phosphate (1-18:0, 2-16:1) -> ADP + H+ + 1-phosphatidyl-1D-myo-inositol 4,5-bisphosphate (1-18:0, 2-16:1)  (nucleus)
   Genes: A0A0A8L5N0_9SACH

4. PI 4-P 5-kinase (1-18:1, 2-16:1), nucleus, EC 2.7.1.68
   ATP + 1-phosphatidyl-1D-myo-inositol 4-phosphate (1-18:1, 2-16:1) -> ADP + H+ + 1-phosphatidyl-1D-myo-inositol 4,5-bisphosphate (1-18:1, 2-16:1)  (nucleus)
   Genes: A0A0A8L5N0_9SACH

5. PI 4-P 5-kinase (1-16:0, 2-18:1), nucleus, EC 2.7.1.68
   ATP + 1-phosphatidyl-1D-myo-inositol 4-phosphate (1-16:0, 2-18:1) -> ADP + H+ + 1-phosphatidyl-1D-myo-inositol 4,5-bisphosphate (1-16:0, 2-18:1)  (nucleus)
   Genes: A0A0A8L5N0_9SACH

6. PI 4-P 5-kinase (1-16:1, 2-18:1), nucleus, EC 2.7.1.68
   ATP + 1-phosphatidyl-1D-myo-inositol 4-phosphate (1-16:1, 2-18:1) -> ADP + H+ + 1-phosphatidyl-1D-myo-inositol 4,5-bisphosphate (1-16:1, 2-18:1)  (nucleus)
   Genes: A0A0A8L5N0_9SACH

7. PI 4-P 5-kinase (1-18:0, 2-18:1), nucleus, EC 2.7.1.68
   ATP + 1-phosphatidyl-1D-myo-inositol 4-phosphate (1-18:0, 2-18:1) -> ADP + H+ + 1-phosphatidyl-1D-myo-inositol 4,5-bisphosphate (1-18:0, 2-18:1)  (nucleus)
   Genes: A0A0A8L5N0_9SACH

8. PI 4-P 5-kinase (1-18:1, 2-18:1), nucleus, EC 2.7.1.68
   ATP + 1-phosphatidyl-1D-myo-inositol 4-phosphate (1-18:1, 2-18:1) -> ADP + H+ + 1-phosphatidyl-1D-myo-inositol 4,5-bisphosphate (1-18:1, 2-18:1)  (nucleus)
   Genes: A0A0A8L5N0_9SACH

9. PI 4-P 5-kinase (1-16:0, 2-16:1), cell envelope, EC 2.7.1.68
   ATP + 1-phosphatidyl-1D-myo-inositol 4-phosphate (1-16:0, 2-16:1) -> H+ + ADP + 1-phosphatidyl-1D-myo-inositol 4,5-bisphosphate (1-16:0, 2-16:1)  (cell envelope)
   Genes: A0A0A8L5N0_9SACH

10. PI 4-P 5-kinase (1-16:1, 2-16:1), cell envelope, EC 2.7.1.68
   ATP + 1-phosphatidyl-1D-myo-inositol 4-phosphate (1-16:1, 2-16:1) -> H+ + ADP + 1-phosphatidyl-1D-myo-inositol 4,5-bisphosphate (1-16:1, 2-16:1)  (cell envelope)
   Genes: A0A0A8L5N0_9SACH

11. PI 4-P 5-kinase (1-18:0, 2-16:1), cell envelope, EC 2.7.1.68
   ATP + 1-phosphatidyl-1D-myo-inositol 4-phosphate (1-18:0, 2-16:1) -> H+ + ADP + 1-phosphatidyl-1D-myo-inositol 4,5-bisphosphate (1-18:0, 2-16:1)  (cell envelope)
   Genes: A0A0A8L5N0_9SACH

12. PI 4-P 5-kinase (1-18:1, 2-16:1), cell envelope, EC 2.7.1.68
   ATP + 1-phosphatidyl-1D-myo-inositol 4-phosphate (1-18:1, 2-16:1) -> H+ + ADP + 1-phosphatidyl-1D-myo-inositol 4,5-bisphosphate (1-18:1, 2-16:1)  (cell envelope)
   Genes: A0A0A8L5N0_9SACH

13. PI 4-P 5-kinase (1-16:0, 2-18:1), cell envelope, EC 2.7.1.68
   ATP + 1-phosphatidyl-1D-myo-inositol 4-phosphate (1-16:0, 2-18:1) -> H+ + ADP + 1-phosphatidyl-1D-myo-inositol 4,5-bisphosphate (1-16:0, 2-18:1)  (cell envelope)
   Genes: A0A0A8L5N0_9SACH

14. PI 4-P 5-kinase (1-16:1, 2-18:1), cell envelope, EC 2.7.1.68
   ATP + 1-phosphatidyl-1D-myo-inositol 4-phosphate (1-16:1, 2-18:1) -> H+ + ADP + 1-phosphatidyl-1D-myo-inositol 4,5-bisphosphate (1-16:1, 2-18:1)  (cell envelope)
   Genes: A0A0A8L5N0_9SACH

15. PI 4-P 5-kinase (1-18:0, 2-18:1), cell envelope, EC 2.7.1.68
   ATP + 1-phosphatidyl-1D-myo-inositol 4-phosphate (1-18:0, 2-18:1) -> H+ + ADP + 1-phosphatidyl-1D-myo-inositol 4,5-bisphosphate (1-18:0, 2-18:1)  (cell envelope)
   Genes: A0A0A8L5N0_9SACH

16. PI 4-P 5-kinase (1-18:1, 2-18:1), cell envelope, EC 2.7.1.68
   ATP + 1-phosphatidyl-1D-myo-inositol 4-phosphate (1-18:1, 2-18:1) -> H+ + ADP + 1-phosphatidyl-1D-myo-inositol 4,5-bisphosphate (1-18:1, 2-18:1)  (cell envelope)
   Genes: A0A0A8L5N0_9SACH

17. PC phospholipase D (1-16:0, 2-16:1), cell envelope (No1)
   phosphatidylcholine (1-16:0, 2-16:1) [cell envelope] + H2O [cell envelope] + 0.00029869 prot_A0A0A8LBA1 [cytoplasm] -> choline [cell envelope] + H+ [cell envelope] + phosphatidate (1-16:0, 2-16:1) [cell envelope]
   Genes: A0A0A8LBA1_9SACH

18. PC phospholipase D (1-16:1, 2-16:1), cell envelope (No1)
   H2O [cell envelope] + phosphatidylcholine (1-16:1, 2-16:1) [cell envelope] + 0.00029869 prot_A0A0A8LBA1 [cytoplasm] -> choline [cell envelope] + H+ [cell envelope] + phosphatidate (1-16:1, 2-16:1) [cell envelope]
   Genes: A0A0A8LBA1_9SACH

19. PC phospholipase D (1-18:0, 2-16:1), cell envelope (No1)
   H2O [cell envelope] + phosphatidylcholine (1-18:0, 2-16:1) [cell envelope] + 0.00029869 prot_A0A0A8LBA1 [cytoplasm] -> choline [cell envelope] + H+ [cell envelope] + phosphatidate (1-18:0, 2-16:1) [cell envelope]
   Genes: A0A0A8LBA1_9SACH

20. PC phospholipase D (1-18:1, 2-16:1), cell envelope (No1)
   H2O [cell envelope] + phosphatidylcholine (1-18:1, 2-16:1) [cell envelope] + 0.00029869 prot_A0A0A8LBA1 [cytoplasm] -> choline [cell envelope] + H+ [cell envelope] + phosphatidate (1-18:1, 2-16:1) [cell envelope]
   Genes: A0A0A8LBA1_9SACH

21. PC phospholipase D (1-16:0, 2-18:1), cell envelope (No1)
   H2O [cell envelope] + phosphatidylcholine (1-16:0, 2-18:1) [cell envelope] + 0.00029869 prot_A0A0A8LBA1 [cytoplasm] -> choline [cell envelope] + H+ [cell envelope] + phosphatidate (1-16:0, 2-18:1) [cell envelope]
   Genes: A0A0A8LBA1_9SACH

22. PC phospholipase D (1-16:1, 2-18:1), cell envelope (No1)
   H2O [cell envelope] + phosphatidylcholine (1-16:1, 2-18:1) [cell envelope] + 0.00029869 prot_A0A0A8LBA1 [cytoplasm] -> choline [cell envelope] + H+ [cell envelope] + phosphatidate (1-16:1, 2-18:1) [cell envelope]
   Genes: A0A0A8LBA1_9SACH

23. PC phospholipase D (1-18:0, 2-18:1), cell envelope (No1)
   H2O [cell envelope] + phosphatidylcholine (1-18:0, 2-18:1) [cell envelope] + 0.00029869 prot_A0A0A8LBA1 [cytoplasm] -> choline [cell envelope] + H+ [cell envelope] + phosphatidate (1-18:0, 2-18:1) [cell envelope]
   Genes: A0A0A8LBA1_9SACH

24. PC phospholipase D (1-18:1, 2-18:1), cell envelope (No1)
   H2O [cell envelope] + phosphatidylcholine (1-18:1, 2-18:1) [cell envelope] + 0.00029869 prot_A0A0A8LBA1 [cytoplasm] -> choline [cell envelope] + H+ [cell envelope] + phosphatidate (1-18:1, 2-18:1) [cell envelope]
   Genes: A0A0A8LBA1_9SACH

Subsystem: Endocytosis